The Consensus Genome-Scale Metabolic Model of Yeast (hongzhonglu/digital_cell_course): C5-branched dibasic acid metabolism
Organism: Saccharomyces cerevisiae S288C
3 reactions and 2 genes.

1. itaconate-CoA ligase (ADP-forming), EC 6.2.1.5
   ATP + CoA + itaconate <=> ADP + itaconyl-CoA + phosphate  (mitochondrion)
   Genes: LSC2 and LSC1
   Evidence: PMID 9874242
   KEGG R02404; MetaNetX MNXR100884

2. spontaneous cis-aconitate(3-) to trans-aconitate
   cis-aconitate <=> trans-aconitate  (mitochondrion)
   Evidence: PMID 11329290
   KEGG R02244; MetaNetX MNXR95382

3. spontaneous cis-aconitate(3-) to trans-aconitate
   cis-aconitate <=> trans-aconitate  (cytoplasm)
   Evidence: PMID 11329290
   KEGG R02244; MetaNetX MNXR95382

Genes: LSC2, LSC1